Methylacidiphylum fumariolicum Pic - GEMv1.0.2 (cristalzucsd/Methylacidiphilum_fumariolicum): Transport
Organism: an organism or community that the file does not name
25 reactions and 19 genes.
The model file names no subsystems; reactions are grouped by the subsystem or pathway that their identifiers have in BiGG, VMH, KEGG or MetaCyc, so a group may be only a fragment of its pathway.

1. Diploptene adenosyltransferase and reductase (DPLPTAT1)
   hop-22(29)-ene [cytosol] + menaquinol-8 [periplasm] + S-adenosyl-L-methionine [cytosol] <=> adenosyl hopane [cytosol] + menaquinone-9 [periplasm] + L-methionine [cytosol] + H+ [cytosol]
   Genes: hpnH

2. Succinate dehydrogenase (SUCDHm8), EC 1.3.5.4
   fumarate [cytosol] + menaquinol-8 [periplasm] <=> menaquinone-9 [periplasm] + succinate [cytosol]
   Genes: KZZ20_RS01605 and KZZ20_RS01610 and KZZ20_RS01615

3. Ammonia ireversible transport (periplasm) (NH4tpp_1)
   ammonium [periplasm] + H+ [periplasm] => ammonium [cytosol] + H+ [cytosol]
   Genes: KZZ20_RS07415

4. Molybdate transport via ABC system (MOBDabc), EC 7.3.2.5
   ATP [cytosol] + molybdate [periplasm] + H2O [cytosol] => ADP [cytosol] + molybdate [cytosol] + H+ [cytosol] + phosphate [cytosol]
   Genes: modA and modB

5. PBP substrate translocator (UAAGMDAt2)
   ditrans,octacis-undecaprenyldiphospho-[(N-acetyl-beta-D-glucosaminyl)-(1,4)-]-N-acetyl-alpha-D-muramoyl-L-alanyl-gamma-D-glutamyl-meso-2,6-diaminopimeloyl-D-alanyl-D-alanine [cytosol] + H+ [periplasm] <=> ditrans,octacis-undecaprenyldiphospho-[(N-acetyl-beta-D-glucosaminyl)-(1,4)-]-N-acetyl-alpha-D-muramoyl-L-alanyl-gamma-D-glutamyl-meso-2,6-diaminopimeloyl-D-alanyl-D-alanine [periplasm] + H+ [cytosol]

6. Peptidoglycan subunit synthesis (PPTGS_MF)
   ditrans,octacis-undecaprenyldiphospho-[(N-acetyl-beta-D-glucosaminyl)-(1,4)-]-N-acetyl-alpha-D-muramoyl-L-alanyl-gamma-D-glutamyl-meso-2,6-diaminopimeloyl-D-alanyl-D-alanine [periplasm] => a nascent peptidoglycan with (L-alanyl-gamma-D-glutamyl-meso-2,6-diaminopimeloyl-D-alanyl-D-alanine) pentapeptide [cytosol] + di-trans,octa-cis-undecaprenyl diphosphate [cytosol]
   Genes: KZZ20_RS07500

7. Bacteriohopanetriol synthesis (BHTS)
   formyl hopane [cytosol] + menaquinol-8 [periplasm] => bacteriohopanetetrol [cytosol] + menaquinone-9 [periplasm]

8. Propane transport via diffusion (extracelular to periplash) (C3H8tex)
   propane [extracellular] <=> propane [periplasm]

9. Acetone transport via diffusion (extracellurar to periplasm) (ACETONEtex)
   Acetone [extracellular] <=> Acetone [periplasm]

10. Methanol transport via diffusion (periplasm to cytosol) (MEOHtpp)
   methanol [periplasm] <=> methanol [cytosol]

11. Propanol transport via diffusion (periplasm to cytosol) (PPOHtpp)
   propan-1-ol [periplasm] <=> propan-1-ol [cytosol]

12. Iso-propanol transport via diffusion (extracellular to periplasm) (2PPOHtex)
   propan-2-ol [extracellular] <=> propan-2-ol [periplasm]

13. Carbon monoxide transport via diffusion (extracellular to periplasm) (COtex)
   carbon monoxide [extracellular] <=> carbon monoxide [periplasm]

14. Carbon monoxide transport via diffusion (periplasm) (COtpp)
   carbon monoxide [periplasm] <=> carbon monoxide [cytosol]

15. Sodium-translocating pyrophosphatase (PPANAp)
   H2O [cytosol] + Na+ [cytosol] + diphosphate [cytosol] => H+ [cytosol] + 2 phosphate [cytosol] + Na+ [periplasm]
   Genes: KZZ20_RS00430 Closed in the default model.

16. H+-exporting ATPase (ATPS1), EC 3.6.3.6
   ATP [cytosol] + H+ [cytosol] + H2O [cytosol] => ADP [cytosol] + phosphate [cytosol] + 2 H+ [extracellular]

17. Sodium proton diffusion (periplasm to cytoplasma) (NAtpp)
   Na+ [periplasm] => Na+ [cytosol]

18. Methylglyoxal ABC transport (periplasm) (MTHGXLtabcpp)
   ATP [cytosol] + H2O [cytosol] + methylglyoxal [periplasm] => ADP [cytosol] + methylglyoxal [cytosol] + H+ [cytosol] + phosphate [cytosol]
   Genes: KZZ20_RS09420 and KZZ20_RS09425

19. Hydroxylamine (H4NO to H3NO) transport via diffusion (periplasm) (HAM1tpp)
   hydroxylamine [periplasm] <=> hydroxylamine [cytosol] + H+ [cytosol]

20. Cytochrome c oxidase bb3 (2 proton & 0.5 O2) (CYTCBB3pp1), EC 7.1.1.9
   4 a reduced c-type cytochrome [periplasm] + dioxygen [cytosol] + 8 H+ [cytosol] => 4 an oxidized c-type cytochrome [periplasm] + 4 H+ [periplasm] + 2 H2O [cytosol]
   Genes: KZZ20_RS03890 and KZZ20_RS03910 and KZZ20_RS03905 and KZZ20_RS03890 and KZZ20_RS03885

21. Formaldehyde dehydrogenase (periplasm) (FALDHpp)
   formaldehyde [periplasm] + H2O [periplasm] + 2 an oxidized c-type cytochrome [periplasm] => formate [periplasm] + 2 H+ [cytosol] + 2 a reduced c-type cytochrome [periplasm]
   Genes: KZZ20_RS02200

22. Copper transport in via proton symport (periplasm) (CU2t5pp)
   H+ [periplasm] + Copper [periplasm] => H+ [cytosol] + Copper [cytosol]
   Genes: KZZ20_RS00745

23. Copper transport out via proton antiport (periplasm) (CU2t3pp)
   Copper [cytosol] + H+ [periplasm] => H+ [cytosol] + Copper [periplasm]
   Genes: KZZ20_RS04255 Closed in the default model.

24. Nitrate transport in via nitrite antiport (NO3t7p)
   nitrite [cytosol] + Nitrate [periplasm] => Nitrate [cytosol] + nitrite [periplasm]
   Genes: KZZ20_RS08615

25. NO2 transport (diffusion) (NO2tpp)
   nitrite [periplasm] <=> nitrite [cytosol]

Genes: hpnH, KZZ20_RS07415, modA, modB, KZZ20_RS01605, KZZ20_RS01610, KZZ20_RS01615, KZZ20_RS03890, KZZ20_RS03910, KZZ20_RS03905, KZZ20_RS03885, KZZ20_RS07500, KZZ20_RS00745, KZZ20_RS00430, KZZ20_RS09420, KZZ20_RS09425, KZZ20_RS04255, KZZ20_RS02200, KZZ20_RS08615